One subsystem of . (ModelSEED/MicrobiomeNotebooks), a genome-scale metabolic model of Hominimerdicola alba: 10 reactions and 7 genes.
The model file names no subsystems; reactions are grouped by the subsystem or pathway that their identifiers have in BiGG, VMH, KEGG or MetaCyc, so a group may be only a fragment of its pathway.

reaction | equation | compartment | EC | gene rule | PMID
1-Deoxy-D-xylulose-5-phosphate isomeroreductase | NADP + 2-C-methyl-D-erythritol4-phosphate ⇌ NADPH + H+ + 1-deoxy-D-xylulose5-phosphate | cytosol | 1.1.1.267 | OOIBGL_08780 | -
CTP: 2-C-Methyl-D-erythritol 4-phosphate cytidylyltransferase | CTP + 2-C-methyl-D-erythritol4-phosphate → PPi + 4--cytidine5-diphospho-2-C-methyl-D-erythritol | cytosol | 2.7.7.60 | OOIBGL_04030 or OOIBGL_11100 | -
ATP:4-(Cytidine 5'-diphospho)-2-C-methyl-D-erythritol 2-phosphotransferase | ATP + 4--cytidine5-diphospho-2-C-methyl-D-erythritol → ADP + H+ + 2-phospho-4--cytidine5-diphospho-2-C-methyl-D-erythritol | cytosol | 2.7.1.148 | OOIBGL_08475 | -
2-Phospho-4-(cytidine 5'-diphospho)-2-C-methyl-D-erythritol CMP-lyase (cyclizing) | 2-phospho-4--cytidine5-diphospho-2-C-methyl-D-erythritol ⇌ CMP + 2-C-methyl-D-erythritol2-4-cyclodiphosphate | cytosol | 4.6.1.12 | OOIBGL_03685 | -
1-hydroxy-2-methyl-2-(E)-butenyl 4-diphosphate reductase (dmpp) | NADH + H+ + 1-Hydroxy-2-methyl-2-butenyl 4-diphosphate → DMAPP + H2O + NAD | cytosol | 1.17.1.2 | - | -
Dimethylallyl-diphosphate:isopentenyl-diphosphate | Isopentenyldiphosphate + DMAPP → PPi + H+ + Geranyldiphosphate | cytosol | 2.5.1.1 | - | -
Geranyl-diphosphate:isopentenyl-diphosphate geranyltrans-transferase | Isopentenyldiphosphate + Geranyldiphosphate → PPi + H+ + Farnesyldiphosphate | cytosol | 2.5.1.10 | OOIBGL_12495 | -
(2E,6E)-farnesyl-diphosphate:isopentenyl-diphosphate farnesyltranstransferase (adding 4 isopentenyl units) | 4 Isopentenyldiphosphate + Farnesyldiphosphate → 4 PPi + 4 H+ + all-trans-Heptaprenyl diphosphate | cytosol | 2.5.1.30 | OOIBGL_06770 | -
trans,trans-Farnesyl-diphosphate:isopentenyl-diphosphate farnesyltranstransferase | Isopentenyldiphosphate + Farnesyldiphosphate → PPi + H+ + Geranylgeranyl diphosphate | cytosol | 2.5.1.29 | - | -
isopentenyl-diphosphate:NAD(P)+ oxidoreductase | NADPH + H+ + 1-Hydroxy-2-methyl-2-butenyl 4-diphosphate → H2O + NADP + Isopentenyldiphosphate | cytosol | 1.17.1.2 | - | -

Subsystem: Terpenoid backbone biosynthesis